# Cardiolipin Biosynthesis CL(18:2(9Z,12Z)/16:0/18:2(9Z,12Z)/16:1(9Z)) (SMP0094738, PW095759)

Organism: Rattus norvegicus
Category: Metabolic

## Reactions and transport
1. NADH + Dihydroxyacetone phosphate + Hydrogen Ion => NAD + Glycerol 3-phosphate; enzyme: Glycerol-3-phosphate dehydrogenase [NAD(+)], cytoplasmic (Gpd1l)
2. Linoleoyl-CoA + Glycerol 3-phosphate => Coenzyme A + LPA(18:2(9Z,12Z)/0:0); enzyme: Glycerol-3-phosphate acyltransferase 2, mitochondrial (Gpat2)
3. Palmityl-CoA + LPA(18:2(9Z,12Z)/0:0) => Coenzyme A + PA(18:2(9Z,12Z)/16:0); enzyme: 1-acylglycerol-3-phosphate O-acyltransferase 1
4. Transport: PA(18:2(9Z,12Z)/16:0) [Mitochondrial Outer Membrane] => PA(18:2(9Z,12Z)/16:0) [Mitochondrial Inner Membrane]
5. Cytidine triphosphate + PA(18:2(9Z,12Z)/16:0) => CDP-DG(18:2(9Z,12Z)/16:0) + Pyrophosphate; enzyme: Phosphatidate cytidylyltransferase (Cds2); EC 2.7.7.41
6. CDP-DG(18:2(9Z,12Z)/16:0) + Glycerol 3-phosphate => Cytidine monophosphate + PGP(18:2(9Z,12Z)/16:0); enzyme: CDP-diacylglycerol--glycerol-3-phosphate 3-phosphatidyltransferase (Pgs1); EC 2.7.8.5
7. Water + PGP(18:2(9Z,12Z)/16:0) => PG(18:2(9Z,12Z)/16:0) + Phosphate; enzyme: Phosphatidylglycerophosphatase and protein-tyrosine phosphatase 1 (Ptpmt1)
8. PG(18:2(9Z,12Z)/16:0) + CDP-DG(18:2(9Z,12Z)/16:1(9Z)) => Cytidine monophosphate + CL(18:2(9Z,12Z)/16:0/18:2(9Z,12Z)/16:1(9Z)); enzyme: Cardiolipin synthase (CMP-forming) (Crls1)

## Linked pathways
Glycolysis via Dihydroxyacetone phosphate

## Proteins
Phosphatidate cytidylyltransferase (Cds2, G3V8W2); Phosphatidylglycerophosphatase and protein-tyrosine phosphatase 1 (Ptpmt1, G3V7B6); CDP-diacylglycerol--glycerol-3-phosphate 3-phosphatidyltransferase (Pgs1, D4A5W8); Cardiolipin synthase (CMP-forming) (Crls1, Q5U2V5); Glycerol-3-phosphate dehydrogenase [NAD(+)] (Gpd1l, D3ZAP9); Glycerol-3-phosphate acyltransferase 2, mitochondrial (Gpat2, D3ZI76); 1-acylglycerol-3-phosphate O-acyltransferase 1

## Metabolites
CDP-DG(18:2(9Z,12Z)/16:0); CDP-DG(18:2(9Z,12Z)/16:1(9Z)); CL(18:2(9Z,12Z)/16:0/18:2(9Z,12Z)/16:1(9Z)); Coenzyme A; Cytidine monophosphate; Cytidine triphosphate; Dihydroxyacetone phosphate; Glycerol 3-phosphate; Hydrogen Ion; LPA(18:2(9Z,12Z)/0:0); Linoleoyl-CoA; NAD; NADH; PA(18:2(9Z,12Z)/16:0); PG(18:2(9Z,12Z)/16:0); PGP(18:2(9Z,12Z)/16:0); Palmityl-CoA; Phosphate; Pyrophosphate; Water

## Summary
Cardiolipin (CL) is an important component of the inner mitochondrial membrane where it constitutes about 20% of the total lipid composition. It is essential for the optimal function of numerous enzymes that are involved in mitochondrial energy metabolism (Wikipedia). Cardiolipin biosynthesis occurs mainly in the mitochondria, but there also exists an alternative synthesis route for CDP-diacylglycerol that takes place in the endoplasmic reticulum. This second route may supplement this pathway. All membrane-localized enzymes are coloured dark green in the image. First, dihydroxyacetone phosphate (or glycerone phosphate) from glycolysis is used by the cytosolic enzyme glycerol-3-phosphate dehydrogenase [NAD(+)] to synthesize sn-glycerol 3-phosphate. Second, the mitochondrial outer membrane enzyme glycerol-3-phosphate acyltransferase esterifies an acyl-group to the sn-1 position of sn-glycerol 3-phosphate to form 1-acyl-sn-glycerol 3-phosphate (lysophosphatidic acid or LPA). Third, the enzyme 1-acyl-sn-glycerol-3-phosphate acyltransferase converts LPA into phosphatidic acid (PA or 1,2-diacyl-sn-glycerol 3-phosphate) by esterifying an acyl-group to the sn-2 position of the glycerol backbone. PA is then transferred to the inner mitochondrial membrane to continue cardiolipin synthesis. Fourth, magnesium-dependent phosphatidate cytidylyltransferase catalyzes the conversion of PA into CDP-diacylglycerol. Fifth, CDP-diacylglycerol--glycerol-3-phosphate 3-phosphatidyltransferase synthesizes phosphatidylglycerophosphate (PGP). Sixth, phosphatidylglycerophosphatase and protein-tyrosine phosphatase dephosphorylates PGP to form phosphatidylglycerol (PG). Last, cardiolipin synthase catalyzes the synthesis of cardiolipin by transferring a phosphatidyl group from a second CDP-diacylglycerol to PG. It requires a divalent metal cation cofactor.